pyruvate fermentation to propanoate II (acrylate pathway) in Isoalcanivorax pacificus
Subsystem of Alcanivorax-pacificus (paromita98/RECONSTRUCTION-OF-GENOME-SCALE-METABOLIC-MODEL), a genome-scale metabolic model of Isoalcanivorax pacificus. It holds 4 reactions and 8 genes.

1. lactoyl-CoA:propanoate CoA-transferase (rxn01056_c0), EC 2.8.3.1
   Propionate + Lactoyl-CoA <-> H+ + L-Lactate + Propionyl-CoA  (cytosol)
   KEGG R01449; MetaNetX MNXR106999

2. Acetyl-CoA:propanoate CoA-transferase (rxn00677_c0), EC 2.8.3.1
   Acetyl-CoA + Propionate <-> Acetate + Propionyl-CoA  (cytosol)
   KEGG R00928; MetaNetX MNXR106755

3. rxn03798 (rxn03798_c0), EC 2.8.3.1
   Acetate + Lactoyl-CoA <-> H+ + L-Lactate + Acetyl-CoA  (cytosol)
   KEGG R05508; MetaNetX MNXR109644

4. acryloyl-CoA reductase (rxn90029_c0), EC 1.3.1.95
   NADH + Acrylyl-CoA -> NAD + Propionyl-CoA  (cytosol)
   Genes: NZ_CP004387_1_1486070_1487230 or NZ_CP004387_1_1494203_1495345 or NZ_CP004387_1_1655092_1656213 or NZ_CP004387_1_1928012_1926861 or NZ_CP004387_1_21444_22580 or NZ_CP004387_1_2839150_2838017 or NZ_CP004387_1_3649695_3650813 or NZ_CP004387_1_984492_985610